Metabolic pathways - Corynebacterium kalinowskii (part 2 of 6)
KEGG pathway ckw01100
Organism: Corynebacterium kalinowskii (Prokaryotes > Bacteria > Actinomycetota > Corynebacterium)
The steps and any description are KEGG's general ones. This genome's genes are matched to them by orthology.

## Cobalamin biosynthesis, cobyrinate a,c-diamide => cobalamin (module M00122, complete in this genome)
Step 1: Cob(II)yrinate a,c diamide <=> Adenosyl cobyrinate a,c diamide. 2 ATP + 2 Cob(II)yrinate a,c diamide + [Reduced NADPH---hemoprotein reductase] <=> 2 Triphosphate + 2 Adenosyl cobyrinate a,c diamide + [Oxidized NADPH---hemoprotein reductase] (R12184, EC 2.5.1.17). Catalysed by cob(I)alamin adenosyltransferase: CKALI_02275; cob(I)alamin adenosyltransferase: cobO (CKALI_07030).
Step 2: Adenosyl cobyrinate a,c diamide <=> Adenosyl cobyrinate hexaamide. Adenosyl cobyrinate a,c diamide + 4 L-Glutamine + 4 ATP + 4 H2O <=> Adenosyl cobyrinate hexaamide + 4 L-Glutamate + 4 Orthophosphate + 4 ADP (R05225, EC 6.3.5.10). Catalysed by adenosylcobyric acid synthase: cobQ (CKALI_07065).
Step 3: Adenosyl cobyrinate hexaamide <=> Adenosyl cobinamide. ATP + Adenosyl cobyrinate hexaamide + (R)-1-Aminopropan-2-ol <=> ADP + Orthophosphate + Adenosyl cobinamide (R07302, EC 6.3.1.10). Catalysed by adenosylcobinamide-phosphate synthase: CKALI_03810.
Step 4: Adenosyl cobinamide <=> Adenosyl cobinamide phosphate. Adenosyl cobinamide + ATP <=> Adenosyl cobinamide phosphate + ADP (R05221, EC 2.7.1.156). Catalysed by adenosylcobinamide kinase / adenosylcobinamide-phosphate guanylyltransferase: cobU (CKALI_04025). Alternatively: Adenosyl cobinamide + GTP <=> Adenosyl cobinamide phosphate + GDP (R06558, EC 2.7.1.156). Catalysed by adenosylcobinamide kinase / adenosylcobinamide-phosphate guanylyltransferase: cobU.
  Alternative to steps 3-4: Adenosyl cobyrinate hexaamide <=> Adenosyl cobinamide phosphate. Adenosyl cobyrinate hexaamide + D-1-Aminopropan-2-ol O-phosphate + ATP <=> Adenosyl cobinamide phosphate + ADP + Orthophosphate (R06529, EC 6.3.1.10). Catalysed by adenosylcobinamide-phosphate synthase: CKALI_03810.
Step 5: Adenosyl cobinamide phosphate <=> Adenosine-GDP-cobinamide. Adenosyl cobinamide phosphate + GTP <=> Adenosine-GDP-cobinamide + Diphosphate (R05222, EC 2.7.7.62). Catalysed by adenosylcobinamide kinase / adenosylcobinamide-phosphate guanylyltransferase: cobU.
Step 6: New starting compound: Dimethylbenzimidazole <=> N1-(5-Phospho-alpha-D-ribosyl)-5,6-dimethylbenzimidazole. Nicotinate D-ribonucleotide + Dimethylbenzimidazole <=> Nicotinate + N1-(5-Phospho-alpha-D-ribosyl)-5,6-dimethylbenzimidazole + H+ (R04148, EC 2.4.2.21). Catalysed by nicotinate-nucleotide--dimethylbenzimidazole phosphoribosyltransferase: cobT (CKALI_04020).
Step 7: N1-(5-Phospho-alpha-D-ribosyl)-5,6-dimethylbenzimidazole <=> alpha-Ribazole. N1-(5-Phospho-alpha-D-ribosyl)-5,6-dimethylbenzimidazole + H2O <=> alpha-Ribazole + Orthophosphate (R04594, EC 3.1.3.73). Catalysed by ribonuclease H / adenosylcobalamin/alpha-ribazole phosphatase: cobC (CKALI_03845).
Step 8: Adenosine-GDP-cobinamide + alpha-Ribazole <=> Cobamide coenzyme. Cobamide coenzyme + GMP <=> Adenosine-GDP-cobinamide + alpha-Ribazole (R05223, EC 2.7.8.26). Catalysed by adenosylcobinamide-GDP ribazoletransferase: CKALI_04015.

## Gluconeogenesis, oxaloacetate => fructose-6P (module M00003, complete in this genome)
Step 1: Oxaloacetate <=> Phosphoenolpyruvate. GTP + Oxaloacetate <=> GDP + Phosphoenolpyruvate + CO2 (R00431, EC 4.1.1.32). Catalysed by phosphoenolpyruvate carboxykinase (GTP): pckG (CKALI_01155). Alternatively: ITP + Oxaloacetate <=> IDP + Phosphoenolpyruvate + CO2 (R00726, EC 4.1.1.32). Catalysed by phosphoenolpyruvate carboxykinase (GTP): pckG.
Step 2: Phosphoenolpyruvate <=> 2-Phospho-D-glycerate. Reaction R00658 (eno), as in step 9 of module M00001.
Step 3: 2-Phospho-D-glycerate <=> 3-Phospho-D-glycerate. Reaction R01518 (gpmA), as in step 8 of module M00001.
Step 4: 3-Phospho-D-glycerate <=> 3-Phospho-D-glyceroyl phosphate. Reaction R01512 (pgk), as in step 7 of module M00001.
Step 5: 3-Phospho-D-glyceroyl phosphate <=> D-Glyceraldehyde 3-phosphate. Reaction R01061 (gap1, gap2), as in step 6 of module M00001.
Step 6: D-Glyceraldehyde 3-phosphate <=> Glycerone phosphate. Reaction R01015 (tpiA), as in step 5 of module M00001.
Step 7: Glycerone phosphate + D-Glyceraldehyde 3-phosphate <=> D-Fructose 1,6-bisphosphate. Reaction R01068 (fba), as in step 4 of module M00001.
Step 8: D-Fructose 1,6-bisphosphate <=> D-Fructose 6-phosphate. D-Fructose 1,6-bisphosphate + H2O <=> D-Fructose 6-phosphate + Orthophosphate (R00762, EC 3.1.3.11). Catalysed by fructose-1,6-bisphosphatase II: glpX (CKALI_07890).

## C5 isoprenoid biosynthesis, non-mevalonate pathway (module M00096, complete in this genome)
Step 1: D-Glyceraldehyde 3-phosphate + Pyruvate <=> 1-Deoxy-D-xylulose 5-phosphate. Pyruvate + D-Glyceraldehyde 3-phosphate <=> 1-Deoxy-D-xylulose 5-phosphate + CO2 (R05636, EC 2.2.1.7). Catalysed by 1-deoxy-D-xylulose-5-phosphate synthase: dxs (CKALI_06575).
Step 2: 1-Deoxy-D-xylulose 5-phosphate <=> 2-C-Methyl-D-erythritol 4-phosphate. 2-C-Methyl-D-erythritol 4-phosphate + NADP+ <=> 1-Deoxy-D-xylulose 5-phosphate + NADPH + H+ (R05688, EC 1.1.1.267). Catalysed by 1-deoxy-D-xylulose-5-phosphate reductoisomerase: dxr (CKALI_07095).
Step 3: 2-C-Methyl-D-erythritol 4-phosphate <=> 4-(Cytidine 5'-diphospho)-2-C-methyl-D-erythritol. 2-C-Methyl-D-erythritol 4-phosphate + CTP <=> 4-(Cytidine 5'-diphospho)-2-C-methyl-D-erythritol + Diphosphate (R05633, EC 2.7.7.60). Catalysed by 2-C-methyl-D-erythritol 4-phosphate cytidylyltransferase: ispD (CKALI_01910).
Step 4: 4-(Cytidine 5'-diphospho)-2-C-methyl-D-erythritol <=> 2-Phospho-4-(cytidine 5'-diphospho)-2-C-methyl-D-erythritol. 4-(Cytidine 5'-diphospho)-2-C-methyl-D-erythritol + ATP <=> 2-Phospho-4-(cytidine 5'-diphospho)-2-C-methyl-D-erythritol + ADP (R05634, EC 2.7.1.148). Catalysed by 4-diphosphocytidyl-2-C-methyl-D-erythritol kinase: ispE (CKALI_08265).
Step 5: 2-Phospho-4-(cytidine 5'-diphospho)-2-C-methyl-D-erythritol <=> 2-C-Methyl-D-erythritol 2,4-cyclodiphosphate. 2-Phospho-4-(cytidine 5'-diphospho)-2-C-methyl-D-erythritol <=> 2-C-Methyl-D-erythritol 2,4-cyclodiphosphate + CMP (R05637, EC 4.6.1.12). Catalysed by 2-C-methyl-D-erythritol 2,4-cyclodiphosphate synthase: ispF (CKALI_01915).
Step 6: 2-C-Methyl-D-erythritol 2,4-cyclodiphosphate <=> 1-Hydroxy-2-methyl-2-butenyl 4-diphosphate. 2-C-Methyl-D-erythritol 2,4-cyclodiphosphate + 2 Reduced ferredoxin <=> 1-Hydroxy-2-methyl-2-butenyl 4-diphosphate + H2O + 2 Oxidized ferredoxin (R08689, EC 1.17.7.1). Catalysed by (E)-4-hydroxy-3-methylbut-2-enyl-diphosphate synthase: ispG (CKALI_07085). Alternatively: 1-Hydroxy-2-methyl-2-butenyl 4-diphosphate + H2O + Oxidized flavodoxin <=> 2-C-Methyl-D-erythritol 2,4-cyclodiphosphate + Reduced flavodoxin (R10859, EC 1.17.7.3). Catalysed by (E)-4-hydroxy-3-methylbut-2-enyl-diphosphate synthase: ispG.
Step 7: 1-Hydroxy-2-methyl-2-butenyl 4-diphosphate <=> Isopentenyl diphosphate. 1-Hydroxy-2-methyl-2-butenyl 4-diphosphate + 2 Reduced ferredoxin + 2 H+ <=> Isopentenyl diphosphate + 2 Oxidized ferredoxin + H2O (R05884, EC 1.17.7.4). Catalysed by 4-hydroxy-3-methylbut-2-en-1-yl diphosphate reductase: ispH (CKALI_07870).
Step 8: Isopentenyl diphosphate <=> Dimethylallyl diphosphate (R01123, EC 5.3.3.2). Catalysed by isopentenyl-diphosphate Delta-isomerase: idi (CKALI_03500).

## Heme biosynthesis, bacteria, glutamyl-tRNA => coproporphyrin III => heme (module M00926, complete in this genome)
Step 1: L-Glutamyl-tRNA(Glu) <=> (S)-4-Amino-5-oxopentanoate. L-Glutamyl-tRNA(Glu) + NADPH + H+ <=> (S)-4-Amino-5-oxopentanoate + tRNA(Glu) + NADP+ (R04109, EC 1.2.1.70). Catalysed by glutamyl-tRNA reductase: hemA (CKALI_10510).
Step 2: (S)-4-Amino-5-oxopentanoate <=> 5-Aminolevulinate. 5-Aminolevulinate <=> (S)-4-Amino-5-oxopentanoate (R02272, EC 5.4.3.8). Catalysed by glutamate-1-semialdehyde 2,1-aminomutase: hemL2 (CKALI_10460).
Step 3: 5-Aminolevulinate <=> Porphobilinogen. 2 5-Aminolevulinate <=> Porphobilinogen + 2 H2O (R00036, EC 4.2.1.24). Catalysed by porphobilinogen synthase: hemB (CKALI_10495).
Step 4: Porphobilinogen <=> Hydroxymethylbilane. 4 Porphobilinogen + H2O <=> Hydroxymethylbilane + 4 Ammonia (R00084, EC 2.5.1.61). Catalysed by hydroxymethylbilane synthase: hemC (CKALI_10505).
Step 5: Hydroxymethylbilane <=> Uroporphyrinogen III. Hydroxymethylbilane <=> Uroporphyrinogen III + H2O (R03165, EC 4.2.1.75). Catalysed by uroporphyrinogen III methyltransferase / synthase: cysG (CKALI_10500).
Step 6: Uroporphyrinogen III <=> Coproporphyrinogen III. Uroporphyrinogen III <=> Coproporphyrinogen III + 4 CO2 (R03197, EC 4.1.1.37). Catalysed by uroporphyrinogen decarboxylase: hemE (CKALI_10475).
Step 7: Coproporphyrinogen III <=> Coproporphyrin III. Coproporphyrinogen III + 3 Oxygen <=> Coproporphyrin III + 3 Hydrogen peroxide (R04178, EC 1.3.3.15). Catalysed by protoporphyrinogen/coproporphyrinogen III oxidase: hemY (CKALI_10470).
Step 8: Coproporphyrin III <=> Fe-coproporphyrin III. Fe-coproporphyrin III + 2 H+ <=> Coproporphyrin III + Fe2+ (R11329, EC 4.99.1.9). Catalysed by protoporphyrin/coproporphyrin ferrochelatase: hemH (CKALI_05875).
Step 9: Fe-coproporphyrin III <=> Heme. Fe-coproporphyrin III + 2 Hydrogen peroxide <=> Heme + 2 CO2 + 4 H2O (R11522, EC 1.3.98.5). Catalysed by hydrogen peroxide-dependent heme synthase: CKALI_06560.

## Deoxyribonucleotide biosynthesis, ADP/GDP/CDP/UDP => dATP/dGTP/dCTP/dUTP (module M00053, complete in this genome)
Step 1: ADP <=> dADP. dADP + Thioredoxin disulfide + H2O <=> Thioredoxin + ADP (R02017, EC 1.17.4.1). Catalysed by ribonucleoside-diphosphate reductase alpha chain: nrdE2 (CKALI_02455); ribonucleoside-diphosphate reductase beta chain: nrdF2 (CKALI_02470).
Step 2: dADP <=> dATP. ATP + dADP <=> ADP + dATP (R01137, EC 2.7.4.6). Catalysed by nucleoside-diphosphate kinase: ndk (CKALI_03000).
Step 3: New starting compound: GDP <=> dGDP. dGDP + Thioredoxin disulfide + H2O <=> GDP + Thioredoxin (R02019, EC 1.17.4.1). Catalysed by ribonucleoside-diphosphate reductase alpha chain: nrdE2; ribonucleoside-diphosphate reductase beta chain: nrdF2.
Step 4: dGDP <=> dGTP. ATP + dGDP <=> ADP + dGTP (R01857, EC 2.7.4.6). Catalysed by nucleoside-diphosphate kinase: ndk.
Step 5: New starting compound: CDP <=> dCDP. dCDP + Thioredoxin disulfide + H2O <=> Thioredoxin + CDP (R02024, EC 1.17.4.1). Catalysed by ribonucleoside-diphosphate reductase alpha chain: nrdE2; ribonucleoside-diphosphate reductase beta chain: nrdF2.
Step 6: dCDP <=> dCTP. ATP + dCDP <=> ADP + dCTP (R02326, EC 2.7.4.6). Catalysed by nucleoside-diphosphate kinase: ndk.
Step 7: New starting compound: UDP <=> dUDP. dUDP + Thioredoxin disulfide + H2O <=> Thioredoxin + UDP (R02018, EC 1.17.4.1). Catalysed by ribonucleoside-diphosphate reductase alpha chain: nrdE2; ribonucleoside-diphosphate reductase beta chain: nrdF2.
Step 8: dUDP <=> dUTP. ATP + dUDP <=> ADP + dUTP (R02331, EC 2.7.4.6). Catalysed by nucleoside-diphosphate kinase: ndk.

## Lysine biosynthesis, DAP dehydrogenase pathway, aspartate => lysine (module M00526, complete in this genome)
Step 1: L-Aspartate <=> 4-Phospho-L-aspartate. ATP + L-Aspartate <=> ADP + 4-Phospho-L-aspartate (R00480, EC 2.7.2.4). Catalysed by aspartate kinase: lysC (CKALI_11010).
Step 2: 4-Phospho-L-aspartate <=> L-Aspartate 4-semialdehyde. L-Aspartate 4-semialdehyde + Orthophosphate + NADP+ <=> 4-Phospho-L-aspartate + NADPH + H+ (R02291, EC 1.2.1.11). Catalysed by aspartate-semialdehyde dehydrogenase: asd (CKALI_11005).
Step 3: L-Aspartate 4-semialdehyde <=> (2S,4S)-4-Hydroxy-2,3,4,5-tetrahydrodipicolinate. L-Aspartate 4-semialdehyde + Pyruvate <=> (2S,4S)-4-Hydroxy-2,3,4,5-tetrahydrodipicolinate + H2O (R10147, EC 4.3.3.7). Catalysed by 4-hydroxy-tetrahydrodipicolinate synthase: dapA1 (CKALI_02610), dapA2 (CKALI_06895).
Step 4: (2S,4S)-4-Hydroxy-2,3,4,5-tetrahydrodipicolinate <=> 2,3,4,5-Tetrahydrodipicolinate. 2,3,4,5-Tetrahydrodipicolinate + NAD+ + H2O <=> (2S,4S)-4-Hydroxy-2,3,4,5-tetrahydrodipicolinate + NADH + H+ (R04198, EC 1.17.1.8). Catalysed by 4-hydroxy-tetrahydrodipicolinate reductase: dapB (CKALI_06905). Alternatively: 2,3,4,5-Tetrahydrodipicolinate + NADP+ + H2O <=> (2S,4S)-4-Hydroxy-2,3,4,5-tetrahydrodipicolinate + NADPH + H+ (R04199, EC 1.17.1.8). Catalysed by 4-hydroxy-tetrahydrodipicolinate reductase: dapB.
Step 5: 2,3,4,5-Tetrahydrodipicolinate <=> L-2-Amino-6-oxoheptanedioate. L-2-Amino-6-oxoheptanedioate <=> 2,3,4,5-Tetrahydrodipicolinate + H2O (R04336). Non-enzymatic.
Step 6: L-2-Amino-6-oxoheptanedioate <=> meso-2,6-Diaminoheptanedioate. meso-2,6-Diaminoheptanedioate + NADP+ + H2O <=> L-2-Amino-6-oxoheptanedioate + Ammonia + NADPH + H+ (R02755, EC 1.4.1.16). Catalysed by diaminopimelate dehydrogenase: ddh (CKALI_01995).
Step 7: meso-2,6-Diaminoheptanedioate <=> L-Lysine. meso-2,6-Diaminoheptanedioate <=> L-Lysine + CO2 (R00451, EC 4.1.1.20). Catalysed by diaminopimelate decarboxylase: lysA1 (CKALI_00035), lysA2 (CKALI_04455).

## Shikimate pathway, phosphoenolpyruvate + erythrose-4P => chorismate (module M00022, complete in this genome)
Step 1: Phosphoenolpyruvate + D-Erythrose 4-phosphate <=> 2-Dehydro-3-deoxy-D-arabino-heptonate 7-phosphate. Phosphoenolpyruvate + D-Erythrose 4-phosphate + H2O <=> 2-Dehydro-3-deoxy-D-arabino-heptonate 7-phosphate + Orthophosphate (R01826, EC 2.5.1.54). Catalysed by 3-deoxy-7-phosphoheptulonate synthase: aroG1 (CKALI_04110), aroG2 (CKALI_07990).
Step 2: 2-Dehydro-3-deoxy-D-arabino-heptonate 7-phosphate <=> 3-Dehydroquinate. 2-Dehydro-3-deoxy-D-arabino-heptonate 7-phosphate <=> 3-Dehydroquinate + Orthophosphate (R03083, EC 4.2.3.4). Catalysed by 3-dehydroquinate synthase: aroB (CKALI_06225).
Step 3: 3-Dehydroquinate <=> 3-Dehydroshikimate. 3-Dehydroquinate <=> 3-Dehydroshikimate + H2O (R03084, EC 4.2.1.10). Catalysed by 3-dehydroquinate dehydratase II: aroQ (CKALI_06220).
Step 4: 3-Dehydroshikimate <=> Shikimate. Shikimate + NADP+ <=> 3-Dehydroshikimate + NADPH + H+ (R02413, EC 1.1.1.25). Catalysed by shikimate dehydrogenase: CKALI_04295.
Step 5: Shikimate <=> Shikimate 3-phosphate. ATP + Shikimate <=> ADP + Shikimate 3-phosphate (R02412, EC 2.7.1.71). Catalysed by shikimate kinase: aroK (CKALI_06230).
Step 6: Shikimate 3-phosphate <=> 5-O-(1-Carboxyvinyl)-3-phosphoshikimate. Phosphoenolpyruvate + Shikimate 3-phosphate <=> Orthophosphate + 5-O-(1-Carboxyvinyl)-3-phosphoshikimate (R03460, EC 2.5.1.19). Catalysed by 3-phosphoshikimate 1-carboxyvinyltransferase: aroA (CKALI_09095).
Step 7: 5-O-(1-Carboxyvinyl)-3-phosphoshikimate <=> Chorismate. 5-O-(1-Carboxyvinyl)-3-phosphoshikimate <=> Chorismate + Orthophosphate (R01714, EC 4.2.3.5). Catalysed by chorismate synthase: aroC (CKALI_06235).

## Pyrimidine deoxyribonucleotide biosynthesis, UDP => dTTP (module M00938, complete in this genome)
Step 1: UDP <=> dUDP. Reaction R02018 (nrdE2, nrdF2), as in step 7 of module M00053.
Step 2: dUDP <=> dUTP. Reaction R02331 (ndk), as in step 8 of module M00053.
Step 3: dUTP <=> dUMP. dUTP + H2O <=> dUMP + Diphosphate (R02100, EC 3.6.1.23). Catalysed by dUTP diphosphatase: dut (CKALI_06595).
Step 4: dUMP <=> dTMP. dUMP + 5,10-Methylenetetrahydrofolate <=> Dihydrofolate + dTMP (R02101, EC 2.1.1.45). Catalysed by thymidylate synthase: thyA (CKALI_08600). Alternatively: 5,10-Methylenetetrahydrofolate + dUMP + NADPH + H+ <=> Tetrahydrofolate + dTMP + NADP+ (R06613, EC 2.1.1.148). Catalysed by thymidylate synthase (FAD): thyX (CKALI_06900).
Step 5: dTMP <=> dTDP. ATP + dTMP <=> ADP + dTDP (R02094, EC 2.7.4.9). Catalysed by dTMP kinase: tmk (CKALI_09165).
Step 6: dTDP <=> dTTP. ATP + dTDP <=> ADP + dTTP (R02093, EC 2.7.4.6). Catalysed by nucleoside-diphosphate kinase: ndk.

## UDP-MurNAc biosynthesis, Fru-6P => UDP-MurNAc (module M00995, complete in this genome)
Step 1: D-Fructose 6-phosphate <=> D-Glucosamine 6-phosphate. L-Glutamine + D-Fructose 6-phosphate <=> L-Glutamate + D-Glucosamine 6-phosphate (R00768, EC 2.6.1.16). Catalysed by glutamine---fructose-6-phosphate transaminase (isomerizing): glmS (CKALI_09845).
Step 2: D-Glucosamine 6-phosphate <=> alpha-D-Glucosamine 1-phosphate. alpha-D-Glucosamine 1-phosphate <=> D-Glucosamine 6-phosphate (R02060, EC 5.4.2.10). Catalysed by phosphoglucosamine mutase: glmM1 (CKALI_00265), glmM2 (CKALI_09865).
Step 3: alpha-D-Glucosamine 1-phosphate <=> N-Acetyl-alpha-D-glucosamine 1-phosphate. Acetyl-CoA + alpha-D-Glucosamine 1-phosphate <=> CoA + N-Acetyl-alpha-D-glucosamine 1-phosphate (R05332, EC 2.3.1.157). Catalysed by bifunctional UDP-N-acetylglucosamine pyrophosphorylase / glucosamine-1-phosphate N-acetyltransferase: glmU (CKALI_08115).
Step 4: N-Acetyl-alpha-D-glucosamine 1-phosphate <=> UDP-N-acetyl-alpha-D-glucosamine. UTP + N-Acetyl-alpha-D-glucosamine 1-phosphate <=> Diphosphate + UDP-N-acetyl-alpha-D-glucosamine (R00416, EC 2.7.7.23). Catalysed by bifunctional UDP-N-acetylglucosamine pyrophosphorylase / glucosamine-1-phosphate N-acetyltransferase: glmU.
Step 5: UDP-N-acetyl-alpha-D-glucosamine <=> UDP-N-acetyl-3-(1-carboxyvinyl)-D-glucosamine. Phosphoenolpyruvate + UDP-N-acetyl-alpha-D-glucosamine <=> UDP-N-acetyl-3-(1-carboxyvinyl)-D-glucosamine + Orthophosphate (R00660, EC 2.5.1.7). Catalysed by UDP-N-acetylglucosamine 1-carboxyvinyltransferase: murA (CKALI_02280).
Step 6: UDP-N-acetyl-3-(1-carboxyvinyl)-D-glucosamine <=> UDP-N-acetylmuramate. UDP-N-acetylmuramate + NAD+ <=> UDP-N-acetyl-3-(1-carboxyvinyl)-D-glucosamine + NADH + H+ (R03191, EC 1.3.1.98). Catalysed by UDP-N-acetylmuramate dehydrogenase: murB (CKALI_10590). Alternatively: UDP-N-acetylmuramate + NADP+ <=> UDP-N-acetyl-3-(1-carboxyvinyl)-D-glucosamine + NADPH + H+ (R03192, EC 1.3.1.98). Catalysed by UDP-N-acetylmuramate dehydrogenase: murB.

## Tryptophan biosynthesis, chorismate => tryptophan (module M00023, complete in this genome)
Step 1: Chorismate <=> Anthranilate. Chorismate + Ammonia <=> Anthranilate + Pyruvate + H2O (R00985, EC 4.1.3.27). Catalysed by anthranilate synthase component I: trpE (CKALI_12140); anthranilate synthase component II: phnB (CKALI_12145). Alternatively: Chorismate + L-Glutamine <=> Anthranilate + Pyruvate + L-Glutamate (R00986, EC 4.1.3.27). Catalysed by anthranilate synthase component I: trpE; anthranilate synthase component II: phnB.
Step 2: Anthranilate <=> N-(5-Phospho-D-ribosyl)anthranilate. N-(5-Phospho-D-ribosyl)anthranilate + Diphosphate <=> Anthranilate + 5-Phospho-alpha-D-ribose 1-diphosphate (R01073, EC 2.4.2.18). Catalysed by anthranilate phosphoribosyltransferase: trpGD (CKALI_12150).
Step 3: N-(5-Phospho-D-ribosyl)anthranilate <=> 1-(2-Carboxyphenylamino)-1-deoxy-D-ribulose 5-phosphate (R03509, EC 5.3.1.24). Catalysed by indole-3-glycerol phosphate synthase / phosphoribosylanthranilate isomerase: trpC2 (CKALI_12155); phosphoribosyl isomerase A: hisA.
Step 4: 1-(2-Carboxyphenylamino)-1-deoxy-D-ribulose 5-phosphate <=> Indoleglycerol phosphate. 1-(2-Carboxyphenylamino)-1-deoxy-D-ribulose 5-phosphate <=> Indoleglycerol phosphate + CO2 + H2O (R03508, EC 4.1.1.48). Catalysed by indole-3-glycerol phosphate synthase: trpC1 (CKALI_07340); indole-3-glycerol phosphate synthase / phosphoribosylanthranilate isomerase: trpC2.
Step 5: Indoleglycerol phosphate <=> L-Tryptophan. L-Serine + Indoleglycerol phosphate <=> L-Tryptophan + D-Glyceraldehyde 3-phosphate + H2O (R02722, EC 4.2.1.20). Catalysed by tryptophan synthase alpha chain: trpA (CKALI_12165); tryptophan synthase beta chain: trpB1 (CKALI_12135), trpB2 (CKALI_12160).

## Glyoxylate cycle (module M00012, complete in this genome)
Step 1: Acetyl-CoA + Oxaloacetate <=> Citrate. Reaction R00351 (gltA2), as in step 1 of module M00009.
Step 2: Citrate <=> cis-Aconitate. Reaction R01325 (acn), as in step 2 of module M00009.
Step 3: cis-Aconitate <=> Isocitrate. Reaction R01900 (acn), as in step 2 of module M00009.
Step 4: Isocitrate <=> Glyoxylate. Isocitrate <=> Succinate + Glyoxylate (R00479, EC 4.1.3.1). Catalysed by isocitrate/methylisocitrate lyase: aceA (CKALI_10045).
Step 5: Acetyl-CoA + Glyoxylate <=> (S)-Malate. (S)-Malate + CoA <=> Acetyl-CoA + H2O + Glyoxylate (R00472, EC 2.3.3.9). Catalysed by malate synthase: glcB (CKALI_10040).
Step 6: (S)-Malate <=> Oxaloacetate. Reaction R00342 (mdh), as in step 10 of module M00009.

## Threonine biosynthesis, aspartate => homoserine => threonine (module M00018, complete in this genome)
Step 1: L-Aspartate <=> 4-Phospho-L-aspartate. Reaction R00480 (lysC), as in step 1 of module M00526.
Step 2: 4-Phospho-L-aspartate <=> L-Aspartate 4-semialdehyde. Reaction R02291 (asd), as in step 2 of module M00526.
Step 3: L-Aspartate 4-semialdehyde <=> L-Homoserine. L-Homoserine + NAD+ <=> L-Aspartate 4-semialdehyde + NADH + H+ (R01773, EC 1.1.1.3). Catalysed by homoserine dehydrogenase: hom (CKALI_04460). Alternatively: L-Homoserine + NADP+ <=> L-Aspartate 4-semialdehyde + NADPH + H+ (R01775, EC 1.1.1.3). Catalysed by homoserine dehydrogenase: hom.
Step 4: L-Homoserine <=> O-Phospho-L-homoserine. ATP + L-Homoserine <=> ADP + O-Phospho-L-homoserine (R01771, EC 2.7.1.39). Catalysed by homoserine kinase: thrB (CKALI_04470).
Step 5: O-Phospho-L-homoserine <=> L-Threonine. O-Phospho-L-homoserine + H2O <=> L-Threonine + Orthophosphate (R01466, EC 4.2.3.1). Catalysed by threonine synthase: thrC (CKALI_04465).

## Ornithine biosynthesis, glutamate => ornithine (module M00028, complete in this genome)
Step 1: L-Glutamate <=> N-Acetyl-L-glutamate. Acetyl-CoA + L-Glutamate <=> CoA + N-Acetyl-L-glutamate (R00259, EC 2.3.1.1). Catalysed by glutamate N-acetyltransferase / amino-acid N-acetyltransferase: argJ (CKALI_05170); N-acetylglutamate synthase: mshD1 (CKALI_01625).
Step 2: N-Acetyl-L-glutamate <=> N-Acetyl-L-glutamate 5-phosphate. ATP + N-Acetyl-L-glutamate <=> ADP + N-Acetyl-L-glutamate 5-phosphate (R02649, EC 2.7.2.8). Catalysed by acetylglutamate kinase: argB (CKALI_05175).
Step 3: N-Acetyl-L-glutamate 5-phosphate <=> N-Acetyl-L-glutamate 5-semialdehyde. N-Acetyl-L-glutamate 5-semialdehyde + Orthophosphate + NADP+ <=> N-Acetyl-L-glutamate 5-phosphate + NADPH + H+ (R03443, EC 1.2.1.38). Catalysed by N-acetyl-gamma-glutamyl-phosphate reductase: argC (CKALI_05165).
Step 4: N-Acetyl-L-glutamate 5-semialdehyde <=> N-Acetylornithine. N-Acetylornithine + 2-Oxoglutarate <=> N-Acetyl-L-glutamate 5-semialdehyde + L-Glutamate (R02283, EC 2.6.1.11). Catalysed by acetylornithine/N-succinyldiaminopimelate aminotransferase: argD (CKALI_05180).
Step 5: N-Acetylornithine <=> L-Ornithine. N-Acetylornithine + L-Glutamate <=> L-Ornithine + N-Acetyl-L-glutamate (R02282, EC 2.3.1.35). Catalysed by glutamate N-acetyltransferase / amino-acid N-acetyltransferase: argJ.

## Guanine ribonucleotide biosynthesis, IMP => GDP,GTP (module M00050, complete in this genome)
Step 1: IMP <=> Xanthosine 5'-phosphate. IMP + NAD+ + H2O <=> Xanthosine 5'-phosphate + NADH + H+ (R01130, EC 1.1.1.205). Catalysed by IMP dehydrogenase: CKALI_09770, guaB (CKALI_09775).
Step 2: Xanthosine 5'-phosphate <=> GMP. ATP + Xanthosine 5'-phosphate + Ammonia <=> AMP + Diphosphate + GMP (R01230, EC 6.3.5.2). Catalysed by GMP synthase (glutamine-hydrolysing): guaA1 (CKALI_05900), guaA2 (CKALI_09765). Alternatively: ATP + Xanthosine 5'-phosphate + L-Glutamine + H2O <=> AMP + Diphosphate + GMP + L-Glutamate (R01231, EC 6.3.5.2). Catalysed by GMP synthase (glutamine-hydrolysing): guaA1, guaA2.
Step 3: GMP <=> GDP. ATP + GMP <=> ADP + GDP (R00332, EC 2.7.4.8). Catalysed by guanylate kinase: gmk (CKALI_06145).
Step 4: GDP <=> GTP. ATP + GDP <=> ADP + GTP (R00330, EC 2.7.4.6). Catalysed by nucleoside-diphosphate kinase: ndk.

## NAD biosynthesis, aspartate => quinolinate => NAD (module M00115, complete in this genome)
Step 1: L-Aspartate <=> Iminoaspartate. L-Aspartate + Oxygen <=> Iminoaspartate + Hydrogen peroxide (R00481, EC 1.4.3.16). Catalysed by L-aspartate oxidase: nadB (CKALI_00485).
Step 2: Iminoaspartate <=> Quinolinate. Quinolinate + 2 H2O + Orthophosphate <=> Iminoaspartate + Glycerone phosphate (R04292, EC 2.5.1.72). Catalysed by quinolinate synthase: nadA (CKALI_07410).
Step 3: Quinolinate <=> Nicotinate D-ribonucleotide. Nicotinate D-ribonucleotide + Diphosphate + CO2 <=> Quinolinate + 5-Phospho-alpha-D-ribose 1-diphosphate (R03348, EC 2.4.2.19). Catalysed by nicotinate-nucleotide pyrophosphorylase (carboxylating): nadC (CKALI_07405).
Step 4: Nicotinate D-ribonucleotide <=> Deamino-NAD+. ATP + Nicotinate D-ribonucleotide <=> Diphosphate + Deamino-NAD+ (R03005, EC 2.7.7.18). Catalysed by nicotinate-nucleotide adenylyltransferase: nadD (CKALI_03050).
Step 5: Deamino-NAD+ <=> NAD+. ATP + Deamino-NAD+ + Ammonia <=> AMP + Diphosphate + NAD+ (R00189, EC 6.3.1.5). Catalysed by NAD+ synthase: nadE (CKALI_02430).

## Coenzyme A biosynthesis, pantothenate => CoA (module M00120, complete in this genome)
Step 1: Pantothenate <=> D-4'-Phosphopantothenate. ATP + Pantothenate <=> ADP + D-4'-Phosphopantothenate (R03018, EC 2.7.1.33). Catalysed by type I pantothenate kinase: coaA (CKALI_07975).
Step 2: D-4'-Phosphopantothenate <=> (R)-4'-Phosphopantothenoyl-L-cysteine. CTP + D-4'-Phosphopantothenate + L-Cysteine <=> CMP + Diphosphate + (R)-4'-Phosphopantothenoyl-L-cysteine (R04231, EC 6.3.2.5). Catalysed by phosphopantothenoylcysteine decarboxylase / phosphopantothenate---cysteine ligase: coaBC (CKALI_06135).
Step 3: (R)-4'-Phosphopantothenoyl-L-cysteine <=> Pantetheine 4'-phosphate. (R)-4'-Phosphopantothenoyl-L-cysteine <=> Pantetheine 4'-phosphate + CO2 (R03269, EC 4.1.1.36). Catalysed by phosphopantothenoylcysteine decarboxylase / phosphopantothenate---cysteine ligase: coaBC.
Step 4: Pantetheine 4'-phosphate <=> Dephospho-CoA. ATP + Pantetheine 4'-phosphate <=> Diphosphate + Dephospho-CoA (R03035, EC 2.7.7.3). Catalysed by pantetheine-phosphate adenylyltransferase: coaD (CKALI_04990).
Step 5: Dephospho-CoA <=> CoA. ATP + Dephospho-CoA <=> ADP + CoA (R00130, EC 2.7.1.24). Catalysed by dephospho-CoA kinase: coaE (CKALI_05055).

## Biotin biosynthesis, pimeloyl-ACP/CoA => biotin (module M00123, complete in this genome)
Step 1: Pimeloyl-[acyl-carrier protein] <=> 8-Amino-7-oxononanoate. Pimeloyl-[acyl-carrier protein] + L-Alanine <=> 8-Amino-7-oxononanoate + Acyl-carrier protein + CO2 (R10124, EC 2.3.1.47). Catalysed by 8-amino-7-oxononanoate synthase: bioF (CKALI_03415).
Step 2: New starting compound: Pimeloyl-CoA <=> 8-Amino-7-oxononanoate. Pimeloyl-CoA + L-Alanine <=> 8-Amino-7-oxononanoate + CoA + CO2 (R03210, EC 2.3.1.47). Catalysed by 8-amino-7-oxononanoate synthase: bioF.
Step 3: 8-Amino-7-oxononanoate <=> 7,8-Diaminononanoate. S-Adenosyl-L-methionine + 8-Amino-7-oxononanoate <=> S-Adenosyl-4-methylthio-2-oxobutanoate + 7,8-Diaminononanoate (R03231, EC 2.6.1.62). Catalysed by adenosylmethionine---8-amino-7-oxononanoate aminotransferase: bioA (CKALI_05315).
Step 4: 7,8-Diaminononanoate <=> Dethiobiotin. ATP + 7,8-Diaminononanoate + CO2 <=> ADP + Orthophosphate + Dethiobiotin (R03182, EC 6.3.3.3). Catalysed by dethiobiotin synthetase: bioD (CKALI_05320).
Step 5: Dethiobiotin <=> Biotin. Dethiobiotin + Sulfur donor + 2 S-Adenosyl-L-methionine + 2 e- + 2 H+ <=> Biotin + 2 L-Methionine + 2 5'-Deoxyadenosine (R01078, EC 2.8.1.6). Catalysed by biotin synthase: bioB (CKALI_07425).

## Galactofuranan biosynthesis, decaprenyl phosphate + UDP-GlcNAc (+ dTDP-Rha/UDP-Galf) => GL-5 (module M00888, complete in this genome)
Step 1: Decaprenol phosphate + UDP-N-acetyl-D-glucosamine <=> GlcNAc-pyrophosphoryldecaprenol. UDP-N-acetyl-D-glucosamine + Decaprenol phosphate <=> UMP + GlcNAc-pyrophosphoryldecaprenol (R12075, EC 2.7.8.35). Catalysed by UDP-GlcNAc:undecaprenyl-phosphate/decaprenyl-phosphate GlcNAc-1-phosphate transferase: wecA (CKALI_04500).
Step 2: GlcNAc-pyrophosphoryldecaprenol + dTDP-L-rhamnose <=> Rhamnosyl-N-acetyl-glucosaminyl-decaprenyl diphosphate. dTDP-L-rhamnose + GlcNAc-pyrophosphoryldecaprenol <=> dTDP + Rhamnosyl-N-acetyl-glucosaminyl-decaprenyl diphosphate (R12077, EC 2.4.1.289). Catalysed by N-acetylglucosaminyl-diphospho-decaprenol L-rhamnosyltransferase: wbbL (CKALI_09215).
Step 3: Rhamnosyl-N-acetyl-glucosaminyl-decaprenyl diphosphate + UDP-alpha-D-galactofuranose <=> Glycolipid 3. UDP-alpha-D-galactofuranose + Rhamnosyl-N-acetyl-glucosaminyl-decaprenyl diphosphate <=> UDP + Glycolipid 3 (R12078, EC 2.4.1.287). Catalysed by rhamnopyranosyl-N-acetylglucosaminyl-diphospho-decaprenol beta-1,3/1,4-galactofuranosyltransferase: glfT1 (CKALI_00930).
Step 4: Glycolipid 3 <=> Glycolipid 4. UDP-alpha-D-galactofuranose + Glycolipid 3 <=> UDP + Glycolipid 4 (R12079, EC 2.4.1.287). Catalysed by rhamnopyranosyl-N-acetylglucosaminyl-diphospho-decaprenol beta-1,3/1,4-galactofuranosyltransferase: glfT1.
Step 5: Glycolipid 4 <=> Glycolipid 5. UDP-alpha-D-galactofuranose + Glycolipid 4 <=> UDP + Glycolipid 5 (R12080, EC 2.4.1.288). Catalysed by galactofuranosylgalactofuranosylrhamnosyl-N-acetylglucosaminyl-diphospho-decaprenol beta-1,5/1,6-galactofuranosyltransferase: glfT2 (CKALI_01065).

## Mycolic acid biosynthesis, meromycolic acid + alpha-carboxyacyl-CoA + trehalose => TMM => TDM/mAGP/GMM (module M00887, complete in this genome)
Step 1: Very-long-chain acyl-CoA <=> Very-long-chain alpha-carboxyacyl-CoA. ATP + Very-long-chain acyl-CoA + HCO3- <=> ADP + Orthophosphate + Very-long-chain alpha-carboxyacyl-CoA (R13256, EC 6.4.1.-). Catalysed by acetyl-CoA/propionyl-CoA/long-chain acyl-CoA carboxylase, biotin carboxylase, biotin carboxyl carrier protein: accC (CKALI_09425); propionyl-CoA/long-chain acyl-CoA carboxylase carboxyl transferase subunit: accD3 (CKALI_09375), accD4 (CKALI_09380).
Step 2: New starting compound: Meromycolic acid <=> Meromycoloyl-[acp Pks13]. Reaction R13274. No gene is listed for this step.
Step 3: Meromycoloyl-[acp Pks13] + Very-long-chain alpha-carboxyacyl-CoA + alpha,alpha-Trehalose <=> Trehalose mycolic-beta-ketoester. Meromycoloyl-[acp] + Very-long-chain alpha-carboxyacyl-CoA + alpha,alpha-Trehalose <=> Trehalose mycolic-beta-ketoester + CoA + CO2 + Acyl-carrier protein (R13275). Catalysed by polyketide synthase 13: ppsA (CKALI_01105).
